# Pinene, camphor and geraniol degradation - Ruegeria sp. TM1040
KEGG pathway sit00907
Organism: Ruegeria sp. TM1040 (Prokaryotes > Bacteria > Alphaproteobacteria > Ruegeria)
Projected from a reference pathway through KEGG orthologs, so not all of it need apply to this organism.
Class: Metabolism > Metabolism of terpenoids and polyketides

Reactions:
  3-Hydroxy-3-(4-methylpent-3-en-1-yl)glutaryl-CoA => 7-Methyl-3-oxo-6-octenoyl-CoA. 3-Hydroxy-3-(4-methylpent-3-en-1-yl)glutaryl-CoA <=> 7-Methyl-3-oxo-6-octenoyl-CoA + Acetate (R08090, EC 4.1.3.4). Catalysed by hydroxymethylglutaryl-CoA lyase: TM1040_0739.
  7-Methyl-3-oxo-6-octenoyl-CoA => 5-Methylhex-4-enoyl-CoA. 7-Methyl-3-oxo-6-octenoyl-CoA + CoA <=> 5-Methylhex-4-enoyl-CoA + Acetyl-CoA (R08091, EC 2.3.1.16). Catalysed by acetyl-CoA acyltransferase: TM1040_0361.
  (2E)-5-Methylhexa-2,4-dienoyl-CoA => 3-Hydroxy-5-methylhex-4-enoyl-CoA. (2E)-5-Methylhexa-2,4-dienoyl-CoA + H2O <=> 3-Hydroxy-5-methylhex-4-enoyl-CoA (R08093, EC 4.2.1.17). Catalysed by 3-hydroxyacyl-CoA dehydrogenase / enoyl-CoA hydratase / 3-hydroxybutyryl-CoA epimerase: TM1040_1562.
  3-Hydroxy-5-methylhex-4-enoyl-CoA => 5-Methyl-3-oxo-4-hexenoyl-CoA. 3-Hydroxy-5-methylhex-4-enoyl-CoA + NAD+ <=> 5-Methyl-3-oxo-4-hexenoyl-CoA + NADH + H+ (R08094, EC 1.1.1.35). Catalysed by 3-hydroxyacyl-CoA dehydrogenase / enoyl-CoA hydratase / 3-hydroxybutyryl-CoA epimerase: TM1040_1562.
  5-Methyl-3-oxo-4-hexenoyl-CoA => 3-Methylcrotonyl-CoA. 5-Methyl-3-oxo-4-hexenoyl-CoA + CoA <=> 3-Methylcrotonyl-CoA + Acetyl-CoA (R08095, EC 2.3.1.16). Catalysed by acetyl-CoA acyltransferase: TM1040_0361.
  cis-2-Methyl-5-isopropylhexa-2,5-dienoyl-CoA => 3-Hydroxy-2,6-dimethyl-5-methylene-heptanoyl-CoA. cis-2-Methyl-5-isopropylhexa-2,5-dienoyl-CoA + H2O <=> 3-Hydroxy-2,6-dimethyl-5-methylene-heptanoyl-CoA (R06411, EC 4.2.1.17). Catalysed by 3-hydroxyacyl-CoA dehydrogenase / enoyl-CoA hydratase / 3-hydroxybutyryl-CoA epimerase: TM1040_1562.
  trans-2-Methyl-5-isopropylhexa-2,5-dienoyl-CoA => 3-Hydroxy-2,6-dimethyl-5-methylene-heptanoyl-CoA. trans-2-Methyl-5-isopropylhexa-2,5-dienoyl-CoA + H2O <=> 3-Hydroxy-2,6-dimethyl-5-methylene-heptanoyl-CoA (R06412, EC 4.2.1.17). Catalysed by 3-hydroxyacyl-CoA dehydrogenase / enoyl-CoA hydratase / 3-hydroxybutyryl-CoA epimerase: TM1040_1562.

Compounds on the reference map, across all species:
Acetyl-CoA; 2-Methylpropanoyl-CoA; (+)-Camphor; (-)-Camphor; 3-(4-Methylpent-3-en-1-yl)pent-2-enedioyl-CoA; Geranial; Geraniol; Geranoyl-CoA; alpha-Pinene-oxide; 5-Oxo-1,2-campholide; (+)-Bornane-2,5-dione; 3-Methylcrotonyl-CoA; (+)-exo-5-Hydroxycamphor; (Z)-2-Methyl-5-isopropylhexa-2,5-dienal; 3-Hydroxy-3-(4-methylpent-3-en-1-yl)glutaryl-CoA; [(1R)-2,2,3-Trimethyl-5-oxocyclopent-3-enyl]acetyl-CoA; cis-Citral; (R)-(+)-Citronellal; beta-Citronellol; Nerol; alpha-Pinene; Pinocarvone; (S)-(-)-Citronellal; (-)-Citronellol; Myrtenol; Myrtenal; Myrtenic acid; Pinocarveol; trans-2-Methyl-5-isopropylhexa-2,5-dienal; trans-2-Methyl-5-isopropylhexa-2,5-dienoic acid; cis-2-Methyl-5-isopropylhexa-2,5-dienoic acid; trans-2-Methyl-5-isopropylhexa-2,5-dienoyl-CoA; cis-2-Methyl-5-isopropylhexa-2,5-dienoyl-CoA; 3-Hydroxy-2,6-dimethyl-5-methylene-heptanoyl-CoA; 2,6-Dimethyl-5-methylene-3-oxo-heptanoyl-CoA; 3-Isopropylbut-3-enoyl-CoA; 3-Isopropyl-3-butenoic acid; Geranic acid; Citronellate; Citronellyl-CoA; trans-Geranyl-CoA; 7-Methyl-3-oxo-6-octenoyl-CoA; (2E)-5-Methylhexa-2,4-dienoyl-CoA; 3-Hydroxy-5-methylhex-4-enoyl-CoA; 5-Methylhex-4-enoyl-CoA; 5-Methyl-3-oxo-4-hexenoyl-CoA; [(1R)-2,2,3-Trimethyl-5-oxocyclopent-3-enyl]acetate; Bornane-2,6-dione; [(2R)-3,3,4-Trimethyl-6-oxo-3,6-dihydro-1H-pyran-2-yl]acetyl-CoA; (+)-6-exo-Hydroxycamphor; (+)-6-endo-Hydroxycamphor; [(1S)-4-Hydroxy-2,2,3-trimethylcyclopent-3-enyl]acetate; (-)-Bornane-2,5-dione; (-)-5-Oxo-1,2-campholide; (-)-3-exo-Hydroxycamphor

Related pathways:
  Valine, leucine and isoleucine degradation; Limonene degradation
